One subsystem of AGORA2 Enterococcus faecium UAA1025, a genome-scale metabolic model of Enterococcus faecium UAA1025, version 2.01: 6 reactions.

- ATP + Cobinamide + H+ ⇌ Adenosyl cobinamide + triphosphate(5-) in the cytosol. Cobinamide adenyltransferase (EC 2.5.1.17), no gene assigned.
- Adenosyl cobinamide + ATP → Adenosyl cobinamide phosphate + ADP + H+ in the cytosol. Adenosyl cobinamide kinase (EC 2.7.1.156), no gene assigned.
- Adenosyl cobinamide phosphate + GTP + H+ → Adenosine-GDP-cobinamide + Diphosphate in the cytosol. Adenosyl cobinamide phosphate guanyltransferase (EC 2.7.1.156), no gene assigned.
- Adenosine-GDP-cobinamide + N1-(alpha-D-ribosyl)-5,6-dimethylbenzimidazole → Adenosylcobalamin + GMP + H+ in the cytosol. Adenosylcobalamin 5-phosphate synthase (EC 3.1.3.73), no gene assigned.
- 2 S-Adenosyl-L-methionine + Coproporphyrinogen III → 2 CO2 + 2 5-Deoxyadenosine + 2 L-methionine + Protoporphyrinogen IX in the cytosol. Oxygen Independent coproporphyrinogen-III oxidase (EC 1.3.99.22), no gene assigned.
- N1-(5-Phospho-alpha-D-ribosyl)-5,6-dimethylbenzimidazole + H2O → phosphate + N1-(alpha-D-ribosyl)-5,6-dimethylbenzimidazole in the cytosol. alpha-ribazole 5-phosphate phosphatase (EC 3.1.3.-), no gene assigned.

Subsystem: Vitamin B12 metabolism